One subsystem of Generated from BioCyc Pathway/Genome Database (AgileBioFoundry/synelcyc), a genome-scale metabolic model of an organism or community that the file does not name: 3 reactions and 2 genes.

reaction | equation | compartment | EC | gene rule | PMID
ATP:nucleoside-diphosphate phosphatransferase | dCDP + ATP → dCTP + ADP | CCO-CYTOSOL | 2.7.4.6 | SYNPCC7942_2497 | -
ATP:dTMP phosphotransferase | ATP + dTMP → ADP + dTDP | CCO-CYTOSOL | 2.7.4.9, 2.7.4.12, 2.7.4.13 | SYNPCC7942_0093 | -
ATP:nucleoside-diphosphate phosphatransferase | dTDP + ATP → dTTP + ADP | CCO-CYTOSOL | 2.7.4.6 | SYNPCC7942_2497 | -

Subsystem: PWY0-166, PWY-7197, PWY-6545